Nucleotide interconversion in Streptococcus agalactiae GB00084
Subsystem of AGORA2 Streptococcus agalactiae GB00084, a genome-scale metabolic model of Streptococcus agalactiae GB00084, version 2.01. It holds 70 reactions and 51 genes.

1. 2,3-Cyclic UMP 3-nucleotidohydrolase, EC 3.1.4.16
   2,3-cyclic UMP(1-) + H2O → 3-UMP(2-) + H+  (cytosol)
   Genes: SAG0308_RS113665 or WP_000033919.1

2. 2,3-Cyclic CMP 3-nucleotidohydrolase, EC 3.1.4.16
   2,3-Cyclic CMP + H2O → 3-cmp + H+  (cytosol)
   Genes: WP_000033919.1 or SAG0308_RS113665

3. 2,3-Cyclic AMP 3-nucleotidohydrolase, EC 3.1.4.16
   2,3-Cyclic AMP + H2O → 3-AMP(2-) + H+  (cytosol)
   Genes: WP_000033919.1 or SAG0308_RS113665

4. 2,3-Cyclic GMP 3-nucleotidohydrolase, EC 3.1.4.16
   2,3-Cyclic GMP + H2O → 3-GMP + H+  (cytosol)
   Genes: SAG0308_RS113665 or WP_000033919.1

5. Adenylate Kinase, EC 2.7.4.3
   AMP + ATP ⇌ 2 ADP  (cytosol)
   Genes: 1154899.3.967_17.peg

6. Adentylate Kinase (GTP), EC 2.7.4.10, 2.7.4.4
   AMP + GTP ⇌ ADP + GDP  (cytosol)
   Genes: 1154899.3.967_17.peg

7. Adenylate Cyclase, EC 4.6.1.1
   ATP → 3,5-cyclic AMP(1-) + Diphosphate  (cytosol)
   Genes: (WP_000149079.1 or SAG0308_RS117400) or (WP_000149079.1 or SAG0308_RS117400)

8. ADPribose Diphosphatase, EC 3.6.1.13
   ADPribose + H2O → AMP + 2 H+ + alpha-D-Ribose 5-phosphate  (cytosol)
   Genes: QOR44_RS07540 or SAG0308_RS111970

9. 3, 5-Bisphosphate Nucleotidase, EC 3.1.3.7, 3.1.3.97
   H2O + adenosine 3,5-bismonophosphate(4-) → AMP + phosphate  (cytosol)

10. ATPcytidine 5-Phosphotransferase, EC 2.7.1.213, 2.7.1.48
   ATP + Cytidine → ADP + CMP + H+  (cytosol)
   Genes: SAG0308_RS119815 or udk

11. cytidine kinase (GTP), EC 2.7.1.213, 2.7.1.48
   Cytidine + GTP → CMP + GDP + H+  (cytosol)
   Genes: SAG0308_RS119815 or udk

12. Cytidylate Kinase (CMP), EC 2.7.4.14, 2.7.4.25
   ATP + CMP ⇌ ADP + CDP  (cytosol)
   Genes: WP_001084717.1 or SAG0308_RS111285

13. adenylate kinase (CTP)
   AMP + CTP ⇌ ADP + CDP  (cytosol)
   Genes: 1154899.3.967_17.peg

14. Nucleoside-Diphosphate Kinase (ATP:CDP), EC 2.7.4.6
   ATP + CDP ⇌ ADP + CTP  (cytosol)
   Genes: SAG0308_RS120160 or WP_000438314.1

15. ribonucleoside-triphosphate reductase (CTP), EC 1.17.4.2
   CTP + Reduced thioredoxin → dCTP + H2O + Oxidized thioredoxin  (cytosol)
   Genes: SAG0308_RS117910

16. adenylate kinase (dCTP)
   AMP + dCTP ⇌ ADP + dCDP  (cytosol)
   Genes: 1154899.3.967_17.peg

17. Cytidylate Kinase (dCMP), EC 2.7.4.13, 2.7.4.14, 2.7.4.25
   ATP + dCMP ⇌ ADP + dCDP  (cytosol)
   Genes: SAG0308_RS111285 or WP_001084717.1

18. Nucleoside-Diphosphate Kinase (ATP:dCDP), EC 2.7.4.6
   ATP + dCDP ⇌ ADP + dCTP  (cytosol)
   Genes: SAG0308_RS120160 or WP_000438314.1

19. Ribonucleoside-Diphosphate Reductase (CDP), EC 1.17.4.1
   CDP + Reduced thioredoxin → dCDP + H2O + Oxidized thioredoxin  (cytosol)
   Genes: (SAG0308_RS116260 or SAG0308_RS119775) and (SAG0308_RS119780 or SAG0308_RS116270) and (SAG0308_RS113670 or SAG0308_RS116265)

20. Deoxyuridine Kinase (ATP:Deoxyuridine), EC 2.7.1.145, 2.7.1.21
   ATP + Deoxyuridine → ADP + dUMP + H+  (cytosol)
   Genes: SAG0308_RS117315 or QOR44_RS05390

21. Thymidylate Synthase, EC 2.1.1.45
   dUMP + 5,10-Methylenetetrahydrofolate → 7,8-Dihydrofolate + dTMP  (cytosol)
   Genes: 1154899.3.2011_20.peg

22. DTMP Kinase, EC 2.7.4.12, 2.7.4.13, 2.7.4.9
   ATP + dTMP → ADP + dTDP  (cytosol)
   Genes: SAG0308_RS112125 or WP_000715594.1

23. adenylate kinase (dTTP)
   AMP + dTTP ⇌ ADP + dTDP  (cytosol)
   Genes: 1154899.3.967_17.peg

24. Nucleoside-Diphosphate Kinase (ATP:dTDP), EC 2.7.4.6
   ATP + dTDP ⇌ ADP + dTTP  (cytosol)
   Genes: SAG0308_RS120160 or WP_000438314.1

25. ATP:dUMP Phosphotransferase, EC 3.2.1.18
   ATP + dUMP ⇌ ADP + dUDP  (cytosol)
   Genes: (SAG0308_RS114405 or gmk) or WP_000715594.1

26. adenylate kinase (dUTP)
   AMP + dUTP ⇌ ADP + dUDP  (cytosol)
   Genes: 1154899.3.967_17.peg

27. Nucleoside-Diphosphate Kinase (ATP:dUDP), EC 2.7.4.6
   ATP + dUDP ⇌ ADP + dUTP  (cytosol)
   Genes: SAG0308_RS120160 or WP_000438314.1

28. Deoxyuridine Phosphorylase, EC 2.4.2.1, 2.4.2.2, 2.4.2.3, 2.4.2.4
   Deoxyuridine + phosphate ⇌ 2-Deoxy-D-ribose 1-phosphate + uracil  (cytosol)
   Genes: (SAG0308_RS117795 or SAG0308_RS117805) or (WP_001866071.1 or WP_000173384.1 or deoD)

29. Nucleoside-Diphosphate Kinase (ATP:GDP), EC 2.7.4.6
   ATP + GDP ⇌ ADP + GTP  (cytosol)
   Genes: SAG0308_RS120160 or WP_000438314.1

30. Nucleoside-Diphosphate Kinase (ATP:DIDP), EC 2.7.4.6
   ATP + dIDP ⇌ ADP + dITP(4-)  (cytosol)
   Genes: WP_000438314.1

31. Nucleoside-Diphosphate Kinase (ATP:UDP), EC 2.7.4.6
   ATP + UDP ⇌ ADP + UTP  (cytosol)
   Genes: 1154899.3.110_16.peg

32. CTP Synthase (NH3), EC 6.3.4.2
   ATP + Ammonium + UTP → ADP + CTP + 2 H+ + phosphate  (cytosol)
   Genes: SAG0308_RS114990 or (WP_000514047.1 or SAG0308_RS115080)

33. UTPcytidine 5-phosphotransferase, EC 2.7.1.48
   Cytidine + UTP → CMP + H+ + UDP  (cytosol)
   Genes: SAG0308_RS119815 or udk

34. ribonucleoside-triphosphate reductase (UTP), EC 1.17.4.2
   Reduced thioredoxin + UTP → dUTP + H2O + Oxidized thioredoxin  (cytosol)
   Genes: SAG0308_RS117910

35. Uridine triphosphate:AMP phosphotransferase, EC 2.7.4.10
   AMP + UTP ⇌ ADP + UDP  (cytosol)
   Genes: 1154899.3.967_17.peg

36. ATP:nucleoside-phosphate phosphotransferase
   ATP + Nucleoside phosphate ⇌ ADP + Nucleoside diphosphate  (cytosol)
   Genes: SAG0308_RS114405 or gmk

37. 5-Nucleotidase (AMP), EC 3.1.3.5
   AMP + H2O → Adenosine + phosphate  (cytosol)
   Genes: SAG0308_RS111015

38. Adenosine Kinase, EC 2.7.1.20, 2.7.1.74
   Adenosine + ATP → ADP + AMP + H+  (cytosol)
   Genes: WP_000930245.1 or SAG0308_RS111770

39. Purine-Nucleoside Phosphorylase (Adenosine), EC 2.4.2.1
   Adenosine + phosphate ⇌ Adenine + alpha-D-Ribose 1-phosphate  (cytosol)
   Genes: (SAG0308_RS117795 or SAG0308_RS117805) or (deoD or WP_000173384.1 or WP_001866071.1)

40. Purine-Nucleoside Phosphorylase (Xanthosine), EC 2.4.2.-, 2.4.2.1
   phosphate + xanthosine ⇌ alpha-D-Ribose 1-phosphate + Xanthine  (cytosol)
   Genes: (SAG0308_RS117805 or SAG0308_RS117795) or (deoD or WP_001866071.1 or WP_000173384.1)

41. Ribonucleoside-Diphosphate Reductase (ADP), EC 1.17.4.1
   ADP + Reduced thioredoxin → dADP + H2O + Oxidized thioredoxin  (cytosol)
   Genes: (SAG0308_RS119780 or SAG0308_RS116270) and (SAG0308_RS116265 or SAG0308_RS113670) and (SAG0308_RS116260 or SAG0308_RS119775)

42. adenylate kinase (dATP)
   AMP + dATP ⇌ ADP + dADP  (cytosol)
   Genes: 1154899.3.967_17.peg

43. guanylate kinase (GMPdATP), EC 2.7.4.8
   dATP + GMP ⇌ dADP + GDP  (cytosol)
   Genes: SAG0308_RS114405 or gmk

44. Nucleoside-Diphosphate Kinase (ATP:dADP), EC 2.7.4.6
   ATP + dADP ⇌ ADP + dATP  (cytosol)
   Genes: SAG0308_RS120160 or WP_000438314.1

45. ATP:AMP Phosphotransferase Ec:2.7.4.11
   ATP + dAMP(2-) ⇌ ADP + dADP  (cytosol)
   Genes: SAG0308_RS116070 or WP_001050420.1

46. Ribonucleoside-Diphosphate Reductase (GDP), EC 1.17.4.1
   GDP + Reduced thioredoxin → dGDP + H2O + Oxidized thioredoxin  (cytosol)
   Genes: (SAG0308_RS116270 or SAG0308_RS119780) and (SAG0308_RS113670 or SAG0308_RS116265) and (SAG0308_RS116260 or SAG0308_RS119775)

47. adenylate kinase (dGTP)
   AMP + dGTP ⇌ ADP + dGDP  (cytosol)
   Genes: 1154899.3.967_17.peg

48. Deoxyguanylate Kinase (dGMP:ATP), EC 2.7.4.12, 2.7.4.13, 2.7.4.8
   ATP + dGMP ⇌ ADP + dGDP  (cytosol)
   Genes: (gmk or SAG0308_RS114405) or (SAG0308_RS114405 or gmk)

49. Nucleoside-Diphosphate Kinase (ATP:dGDP), EC 2.7.4.6
   ATP + dGDP ⇌ ADP + dGTP  (cytosol)
   Genes: SAG0308_RS120160 or WP_000438314.1

50. Nucleoside triphosphate tripolyhydrolase, EC 3.1.5.1
   dGTP + H2O → Deoxyguanosine + triphosphate(5-)  (cytosol)
   Genes: SAG0308_RS116690

51. ATP:Deoxyguanosine 5-Phosphotransferase, EC 2.7.1.113
   ATP + Deoxyguanosine → ADP + dGMP + H+  (cytosol)
   Genes: (SAG0308_RS113360 and (WP_000909523.1 or SAG0308_RS113360)) or SAG0308_RS113360

52. 5-Nucleotidase (dGMP), EC 3.1.3.5, 3.1.3.89
   dGMP + H2O → Deoxyguanosine + phosphate  (cytosol)
   Genes: SAG0308_RS111015

53. adenylate kinase (Inorganic triphosphate), EC 2.7.4.3
   AMP + triphosphate(5-) ⇌ ADP + Diphosphate  (cytosol)
   Genes: SAG0308_RS116070 or WP_001050420.1

54. Ribonucleoside-Diphosphate Reductase (UDP), EC 1.17.4.1
   Reduced thioredoxin + UDP → dUDP + H2O + Oxidized thioredoxin  (cytosol)
   Genes: (SAG0308_RS116265 or SAG0308_RS113670) and (SAG0308_RS116270 or SAG0308_RS119780) and (SAG0308_RS119775 or SAG0308_RS116260)

55. ribonucleoside-triphosphate reductase (ATP), EC 1.17.4.2
   ATP + Reduced thioredoxin → dATP + H2O + Oxidized thioredoxin  (cytosol)
   Genes: SAG0308_RS117910

56. ribonucleoside-triphosphate reductase (GTP), EC 1.17.4.2
   GTP + Reduced thioredoxin → dGTP + H2O + Oxidized thioredoxin  (cytosol)
   Genes: SAG0308_RS117910

57. Thymidine Kinase (ATP:Thymidine), EC 2.7.1.145, 2.7.1.21
   ATP + Thymidine → ADP + dTMP + H+  (cytosol)
   Genes: QOR44_RS05390 or SAG0308_RS117315

58. UMP Kinase, EC 2.7.4.14, 2.7.4.22, 2.7.4.4
   ATP + UMP ⇌ ADP + UDP  (cytosol)
   Genes: (SAG0308_RS116070 or WP_001050420.1) or (SAG0308_RS114405 or gmk)

59. Adenylosuccinate Synthase, EC 6.3.4.4
   L-aspartate + GTP + IMP → N6-(1,2-Dicarboxyethyl)-AMP + GDP + 2 H+ + phosphate  (cytosol)
   Genes: 1154899.3.1513.peg

60. ITPcytidine 5-phosphotransferase, EC 2.7.4.14
   Cytidine + ITP(3-) → CMP + H+ + IDP(3-)  (cytosol)
   Genes: SAG0308_RS111285 or WP_001084717.1

61. Nucleoside-Diphosphate Kinase (ATP:IDP), EC 2.7.4.6
   ATP + IDP(3-) ⇌ ADP + ITP(3-)  (cytosol)
   Genes: SAG0308_RS120160 or WP_000438314.1

62. Deoxyadenosine Deaminase, EC 3.5.4.4
   2-deoxyadenosine + H2O + H+ → Deoxyinosine + Ammonium  (cytosol)
   Genes: SAG0308_RS116815 or WP_000189639.1

63. Deoxyadenosine Kinase, EC 2.7.1.145, 2.7.1.74, 2.7.1.76
   ATP + 2-deoxyadenosine → ADP + dAMP(2-) + H+  (cytosol)
   Genes: (SAG0308_RS113360 or WP_000909523.1) and SAG0308_RS113360

64. 5-Nucleotidase (dAMP), EC 3.1.3.5, 3.1.3.89
   dAMP(2-) + H2O → 2-deoxyadenosine + phosphate  (cytosol)
   Genes: SAG0308_RS111015

65. Guanylate Kinase (GMP:ATP), EC 2.7.4.8
   ATP + GMP ⇌ ADP + GDP  (cytosol)
   Genes: (gmk or SAG0308_RS114405) or (SAG0308_RS114405 or gmk)

66. GMP Reductase, EC 1.7.1.7
   GMP + 2 H+ + NADPH → IMP + NADP+ + Ammonium  (cytosol)
   Genes: 1154899.3.697.peg

67. IMP Dehydrogenase, EC 1.1.1.205
   H2O + IMP + NAD+ → H+ + NADH + Xanthosine 5-phosphate  (cytosol)
   Genes: 1154899.3.1586_19.peg or 1154899.3.72_19.peg

68. GMP Synthase, EC 6.3.5.2
   ATP + L-glutamine + H2O + Xanthosine 5-phosphate → AMP + L-glutamate + GMP + 2 H+ + Diphosphate  (cytosol)
   Genes: 1154899.3.517_17.peg

69. 5-Nucleotidase (GMP), EC 3.1.3.5
   GMP + H2O → Guanosine + phosphate  (cytosol)
   Genes: SAG0308_RS111015

70. 5-Nucleotidase (XMP), EC 3.1.3.5
   H2O + Xanthosine 5-phosphate → phosphate + xanthosine  (cytosol)
   Genes: SAG0308_RS111015

Genes: SAG0308_RS113665, WP_000033919.1, 1154899.3.967_17.peg, SAG0308_RS116070, WP_001050420.1, WP_000149079.1, SAG0308_RS117400, WP_000930245.1, SAG0308_RS111770, QOR44_RS07540, SAG0308_RS111970, 1154899.3.1513.peg, SAG0308_RS114990, WP_000514047.1, SAG0308_RS115080, SAG0308_RS119815, udk, SAG0308_RS111285, WP_001084717.1, SAG0308_RS116815, WP_000189639.1, SAG0308_RS113360, WP_000909523.1, gmk, SAG0308_RS114405, SAG0308_RS112125, WP_000715594.1, SAG0308_RS117315, QOR44_RS05390, SAG0308_RS117795, SAG0308_RS117805, WP_001866071.1, WP_000173384.1, deoD, 1154899.3.697.peg, 1154899.3.517_17.peg, 1154899.3.1586_19.peg, 1154899.3.72_19.peg, SAG0308_RS120160, WP_000438314.1, 1154899.3.110_16.peg, SAG0308_RS111015, SAG0308_RS116690, SAG0308_RS119780, SAG0308_RS116270, SAG0308_RS116265, SAG0308_RS113670, SAG0308_RS116260, SAG0308_RS119775, SAG0308_RS117910, 1154899.3.2011_20.peg